Transport, extracellular in Cutibacterium acnes HL110PA1 (part 2 of 3)
Subsystem of AGORA2 Cutibacterium acnes HL110PA1, a genome-scale metabolic model of Cutibacterium acnes HL110PA1, version 2.01. It holds 462 reactions and 118 genes.

154. transport of D-Glucuronate cerivastatin-M23-glucuronide (CVM23GLUCt)
   cerivastatin-M23-glucuronide [extracellular space] → cerivastatin-M23-glucuronide [cytosol]
   Genes: 765077.3.1479_58.peg

155. L-cysteine reversible transport via proton symport (CYSt2r)
   L-cysteine [extracellular space] + H+ [extracellular space] ⇌ L-cysteine [cytosol] + H+ [cytosol]

156. transport of D-Glucuronate Deaminated Amiodarone Glucuronide (M14) (DAA_GLCt)
   Deaminated Amiodarone Glucuronide (M14) [extracellular space] → Deaminated Amiodarone Glucuronide (M14) [cytosol]
   Genes: 765077.3.1479_58.peg

157. beta-glucuronidase reaction product export Deaminated Amiodarone (M5) (DAAte)
   Deaminated Amiodarone (M5) [cytosol] → Deaminated Amiodarone (M5) [extracellular space]

158. D-Alanine Transport via Proton Symport (DALAt2r)
   D-alanine [extracellular space] + H+ [extracellular space] ⇌ D-alanine [cytosol] + H+ [cytosol]
   Genes: (HMPREF9575_RS04080 or HMPREF9575_RS04010 or HMPREF9575_RS04085 or HMPREF9575_RS10530) or HMPREF9575_RS07430 or (unknown gene and (HMPREF9575_RS10530 or HMPREF9575_RS04085 or HMPREF9575_RS04080 or HMPREF9575_RS04010))

159. transport of D-Glucuronate Diclofenac Acyl Glucuronide (DCF_GLCt)
   Diclofenac Acyl Glucuronide [extracellular space] → Diclofenac Acyl Glucuronide [cytosol]
   Genes: 765077.3.1479_58.peg

160. beta-glucuronidase reaction product export Diclofenac (DCFte)
   Diclofenac [cytosol] → Diclofenac [extracellular space]

161. transport of D-Glucuronate Di-N-Desethylamiodarone Glucuronide Conjugate (DDEA_Glc) (DDEA_GLCt)
   Di-N-Desethylamiodarone Glucuronide Conjugate (DDEA_Glc) [extracellular space] → Di-N-Desethylamiodarone Glucuronide Conjugate (DDEA_Glc) [cytosol]
   Genes: 765077.3.1479_58.peg

162. beta-glucuronidase reaction product export Di-N-Desethylamiodarone (DDEA) (DDEAte)
   Di-N-Desethylamiodarone (DDEA) [cytosol] → Di-N-Desethylamiodarone (DDEA) [extracellular space]

163. transport of D-Glucuronate Desmethylastemozole Glucuronide (DES_ASTZL_GLCt)
   Desmethylastemozole Glucuronide [extracellular space] → Desmethylastemozole Glucuronide [cytosol]
   Genes: 765077.3.1479_58.peg

164. beta-glucuronidase reaction product export Desmethylastemizole (DES_ASTZLte)
   Desmethylastemizole [cytosol] → Desmethylastemizole [extracellular space]

165. Gemcitabine (2,2-difluorodeoxycytidine) Purine nucleoside ABC transporter (DFDCYTDabc)
   ATP [cytosol] + Gemcitabine [extracellular space] + H2O [cytosol] → ADP [cytosol] + Gemcitabine [cytosol] + H+ [cytosol] + phosphate [cytosol]

166. 2,2-Difluorodeoxyuridine export (DFDURIte)
   2,2-Difluorodeoxyuridine [cytosol] → 2,2-Difluorodeoxyuridine [extracellular space]

167. transport of D-Glucuronate Digoxin 16-Glucuronide (DIGOXIN_GLCt)
   Digoxin 16-Glucuronide [extracellular space] → Digoxin 16-Glucuronide [cytosol]
   Genes: 765077.3.1479_58.peg

168. beta-glucuronidase reaction product export Digoxin (DIGOXINte)
   Digoxin [cytosol] → Digoxin [extracellular space]

169. transport of D-Glucuronate Deleobuvir Glucuronide (DLB_GLCt)
   Deleobuvir Glucuronide [extracellular space] → Deleobuvir Glucuronide [cytosol]
   Genes: 765077.3.1479_58.peg

170. beta-glucuronidase reaction product export Deleobuvir (DLBte)
   Deleobuvir [cytosol] → Deleobuvir [extracellular space]

171. beta-glucuronidase reaction product export 5-O-Desmethyl Donepezil (DNPZ_5DESte)
   5-O-Desmethyl Donepezil [cytosol] → 5-O-Desmethyl Donepezil [extracellular space]

172. beta-glucuronidase reaction product export 6-O-Desmethyldonepezil (DNPZ_6DESte)
   6-O-Desmethyldonepezil [cytosol] → 6-O-Desmethyldonepezil [extracellular space]

173. transport of D-Glucuronate Donepezil Metabolite M11 (DNPZ_M11t)
   Donepezil Metabolite M11 [extracellular space] → Donepezil Metabolite M11 [cytosol]
   Genes: 765077.3.1479_58.peg

174. transport of D-Glucuronate Donepezil Metabolite M12 (DNPZ_M12t)
   Donepezil Metabolite M12 [extracellular space] → Donepezil Metabolite M12 [cytosol]
   Genes: 765077.3.1479_58.peg

175. transport of D-Glucuronate Donepezil Metabolite M13 (DNPZ_M13t)
   Donepezil Metabolite M13 [extracellular space] → Donepezil Metabolite M13 [cytosol]
   Genes: 765077.3.1479_58.peg

176. transport of D-Glucuronate Donepezil Metabolite M14 (DNPZ_M14t)
   Donepezil Metabolite M14 [extracellular space] → Donepezil Metabolite M14 [cytosol]
   Genes: 765077.3.1479_58.peg

177. beta-glucuronidase reaction product export Donepezil Metabolite M9 (DNPZ_M9te)
   Donepezil Metabolite M9 [cytosol] → Donepezil Metabolite M9 [extracellular space]

178. transport of D-Glucuronate Etravarine Dihydroxylated Glucuronide (DOH_ETR_GLCt)
   Etravarine Dihydroxylated Glucuronide [extracellular space] → Etravarine Dihydroxylated Glucuronide [cytosol]
   Genes: 765077.3.1479_58.peg

179. beta-glucuronidase reaction product export Etravarine Dihydroxylated (M4  M5  M6) (DOH_ETRte)
   Etravarine Dihydroxylated (M4, M5, M6) [cytosol] → Etravarine Dihydroxylated (M4, M5, M6) [extracellular space]

180. transport of D-Glucuronate Dihydroxyvoriconazole Glucuronide (DOH_VCZ_GLCt)
   Dihydroxyvoriconazole Glucuronide [extracellular space] → Dihydroxyvoriconazole Glucuronide [cytosol]
   Genes: 765077.3.1479_58.peg

181. beta-glucuronidase reaction product export Dihydroxyvoriconazole (DOH_VCZte)
   Dihydroxyvoriconazole [cytosol] → Dihydroxyvoriconazole [extracellular space]

182. Deoxyribose transport via ABC system (DRIBabc)
   ATP [cytosol] + 2-deoxy-D-ribose [extracellular space] + H2O [cytosol] → ADP [cytosol] + 2-deoxy-D-ribose [cytosol] + H+ [cytosol] + phosphate [cytosol]
   Genes: HMPREF9575_RS04595 and HMPREF9575_RS04610 and HMPREF9575_RS04590 and HMPREF9575_RS04600

183. d_Serine transport via proton symport (DSERt2r)
   H+ [extracellular space] + D-serine [extracellular space] ⇌ H+ [cytosol] + D-serine [cytosol]
   Genes: HMPREF9575_RS04080 or HMPREF9575_RS04010 or HMPREF9575_RS10530 or HMPREF9575_RS04085

184. transport of D-Glucuronate Dextrorphan O-Glucuronide (DXO_GLCt)
   Dextrorphan O-Glucuronide [extracellular space] → Dextrorphan O-Glucuronide [cytosol]
   Genes: 765077.3.1479_58.peg

185. beta-glucuronidase reaction product export Dextrorphan (DXOte)
   Dextrorphan [cytosol] → Dextrorphan [extracellular space]

186. D-Lactate Transport via Proton Symport (D_LACt2)
   H+ [extracellular space] + D-lactate [extracellular space] ⇌ H+ [cytosol] + D-lactate [cytosol]

187. transport of D-Glucuronate Efavirenz Glucuronide (EFV_GLCt)
   Efavirenz Glucuronide [extracellular space] → Efavirenz Glucuronide [cytosol]
   Genes: 765077.3.1479_58.peg

188. beta-glucuronidase reaction product export Efavirenz (EFVte)
   Efavirenz [cytosol] → Efavirenz [extracellular space]

189. transport of D-Glucuronate Eltrombopag Glucuronide (M2) (ELTR_GLCt)
   Eltrombopag Glucuronide (M2) [extracellular space] → Eltrombopag Glucuronide (M2) [cytosol]
   Genes: 765077.3.1479_58.peg

190. transport of D-Glucuronate Eltrombopag M3 (Glucuronide Conjugate) (ELTR_M3t)
   Eltrombopag M3 (Glucuronide Conjugate) [extracellular space] → Eltrombopag M3 (Glucuronide Conjugate) [cytosol]
   Genes: 765077.3.1479_58.peg

191. transport of D-Glucuronate Eltrombopag M4 (Glucuronide Conjugate) (ELTR_M4t)
   Eltrombopag M4 (Glucuronide Conjugate) [extracellular space] → Eltrombopag M4 (Glucuronide Conjugate) [cytosol]
   Genes: 765077.3.1479_58.peg

192. beta-glucuronidase reaction product export Eltrombopag (ELTRte)
   Eltrombopag [cytosol] → Eltrombopag [extracellular space]

193. beta-glucuronidase reaction product export estradiol (ESTRADIOLte)
   Estradiol c [cytosol] → Estradiol c [extracellular space]

194. Transport of estradiol-17-glucuronide (ESTRADIOLup)
   17beta-estradiol 3-glucosiduronic acid [extracellular space] → 17beta-estradiol 3-glucosiduronic acid [cytosol]
   Genes: 765077.3.1479_58.peg

195. beta-glucuronidase reaction product export estriol (ESTRIOLte)
   Estriol c [cytosol] → Estriol c [extracellular space]

196. beta-glucuronidase reaction product export estrone (ESTRONEt)
   Estrone cytosol [cytosol] → Estrone cytosol [extracellular space]

197. Transport of Estrone-3-glucuronide (ESTRONEup)
   estrone 3-glucosiduronic acid [extracellular space] → estrone 3-glucosiduronic acid [cytosol]
   Genes: 765077.3.1479_58.peg

198. transport of D-Glucuronate Ezetimibe Glucuronide (EZTMB_GLCt)
   Ezetimibe Glucuronide [extracellular space] → Ezetimibe Glucuronide [cytosol]
   Genes: 765077.3.1479_58.peg

199. beta-glucuronidase reaction product export Ezetimibe (EZTMBte)
   Ezetimibe [cytosol] → Ezetimibe [extracellular space]

200. iron (II) transport via ABC system (FE2abc)
   ATP [cytosol] + Fe2+ [extracellular space] + H2O [cytosol] → ADP [cytosol] + Fe2+ [cytosol] + H+ [cytosol] + phosphate [cytosol]
   Genes: HMPREF9575_RS07960

201. iron (III) transport via ABC system (FE3abc), EC 3.6.3.30
   ATP [cytosol] + Fe3+ [extracellular space] + H2O [cytosol] → ADP [cytosol] + Fe3+ [cytosol] + H+ [cytosol] + phosphate [cytosol]

202. iron (III) dicitrate transport via ABC system (FEDCabc)
   ATP [cytosol] + 2 Citrate [extracellular space] + Fe3+ [extracellular space] + H2O [cytosol] → ADP [cytosol] + 2 Citrate [cytosol] + Fe3+ [cytosol] + H+ [cytosol] + phosphate [cytosol]
   Genes: HMPREF9575_RS07475 or HMPREF9575_RS00500

203. formate transport via diffusion (FORt)
   Formate [extracellular space] ⇌ Formate [cytosol]

204. D-fructose transport via PEP:Pyr PTS (FRUpts)
   D-Fructose [extracellular space] + Phosphoenolpyruvate [cytosol] → D-Fructose 1-phosphate [cytosol] + Pyruvate [cytosol]
   Genes: HMPREF9575_RS05240 and HMPREF9575_RS06200 and HMPREF9575_RS05240 and unknown gene and (HMPREF9575_RS11010 or HMPREF9575_RS05240)

205. transport of D-Glucuronate fluvstatin-glucuronide (FVSGLUCt)
   fluvstatin-glucuronide [extracellular space] → fluvstatin-glucuronide [cytosol]
   Genes: 765077.3.1479_58.peg

206. transport of D-Glucuronate des-isopropyl-dihydro-fluvastatin-tetranor-glucuronide (FVSTETGLUt)
   des-isopropyl-dihydro-fluvastatin-tetranor-glucuronide [extracellular space] → des-isopropyl-dihydro-fluvastatin-tetranor-glucuronide [cytosol]
   Genes: 765077.3.1479_58.peg

207. beta-glucuronidase reaction product export des-isopropyl-dihydro-fluvastatin-tetranor (FVSTETte)
   des-isopropyl-dihydro-fluvastatin-tetranor [cytosol] → des-isopropyl-dihydro-fluvastatin-tetranor [extracellular space]

208. beta-glucuronidase reaction product export fluvastatin (FVSte)
   fluvastatin [cytosol] → fluvastatin [extracellular space]

209. Galactitol transport via PEP:Pyr PTS (GALTpts)
   galactitol [extracellular space] + Phosphoenolpyruvate [cytosol] → Galactitol 1-phosphate [cytosol] + Pyruvate [cytosol]
   Genes: HMPREF9575_RS06200 and unknown gene and HMPREF9575_RS04630 and (HMPREF9575_RS06275 or HMPREF9575_RS06225) and (HMPREF9575_RS04625 or HMPREF9575_RS06270)

210. D-galactose transport via ABC system (GALabc), EC 3.6.3.17
   ATP [cytosol] + D-Galactose [extracellular space] + H2O [cytosol] → ADP [cytosol] + D-Galactose [cytosol] + H+ [cytosol] + phosphate [cytosol]

211. Galactose Transport (Uniport) (GALt1r)
   D-Galactose [extracellular space] ⇌ D-Galactose [cytosol]

212. D-Galactose Transport via Proton Symport (GALt2_2i)
   D-Galactose [extracellular space] + 2 H+ [extracellular space] → D-Galactose [cytosol] + 2 H+ [cytosol]
   Genes: HMPREF9575_RS03130

213. D-glucosamine transport via PEP:Pyr PTS (GAMpts)
   D-Glucosamine [extracellular space] + Phosphoenolpyruvate [cytosol] → D-Glucosamine 6-phosphate [cytosol] + Pyruvate [cytosol]
   Genes: unknown gene and HMPREF9575_RS06200

214. Glycoaldehydye reversible transport (GCALDt)
   glycolaldehyde [extracellular space] ⇌ glycolaldehyde [cytosol]

215. transport of D-Glucuronate glucuronide-conjugate of 3-methoxy-acetaminophen (GLC3MEACPt)
   glucuronide-conjugate of 3-methoxy-acetaminophen [extracellular space] → glucuronide-conjugate of 3-methoxy-acetaminophen [cytosol]
   Genes: 765077.3.1479_58.peg

216. glucuronate transport in via proton symport (GLCURt2r)
   D-glucuronate [extracellular space] + H+ [extracellular space] ⇌ D-glucuronate [cytosol] + H+ [cytosol]

217. D-glucose transport via PEP:Pyr PTS (GLCpts)
   D-glucose [extracellular space] + Phosphoenolpyruvate [cytosol] → D-Glucose 6-phosphate [cytosol] + Pyruvate [cytosol]
   Genes: unknown genes and HMPREF9575_RS05955) or unknown genes and HMPREF9575_RS06200 and unknown gene and HMPREF9575_RS05955)

218. D-glucose transport in via proton symport (GLCt2)
   D-glucose [extracellular space] + H+ [extracellular space] → D-glucose [cytosol] + H+ [cytosol]
   Genes: HMPREF9575_RS03130

219. transport of D-Glucuronate Galantamine Glucuronide (GLTMN_GLCt)
   Galantamine Glucuronide [extracellular space] → Galantamine Glucuronide [cytosol]
   Genes: 765077.3.1479_58.peg

220. beta-glucuronidase reaction product export Galantamine (GLTMNte)
   Galantamine [cytosol] → Galantamine [extracellular space]

221. Glycyl-L-asparagine transport via ABC system (GLYASNabc)
   ATP [cytosol] + Glycyl-L-asparagine [extracellular space] + H2O [cytosol] → ADP [cytosol] + Glycyl-L-asparagine [cytosol] + H+ [cytosol] + phosphate [cytosol]
   Genes: HMPREF9575_RS09410 or (HMPREF9575_RS09405 or HMPREF9575_RS03425) or HMPREF9575_RS09790 or HMPREF9575_RS09390

222. Glycyl-L-aspartate transport via ABC system (GLYASPabc)
   ATP [cytosol] + Glycyl-L-aspartate [extracellular space] + H2O [cytosol] → ADP [cytosol] + Glycyl-L-aspartate [cytosol] + H+ [cytosol] + phosphate [cytosol]
   Genes: HMPREF9575_RS09410 or (HMPREF9575_RS09405 or HMPREF9575_RS03425) or HMPREF9575_RS09790 or HMPREF9575_RS09390

223. Glycine betaine transport via ABC system (GLYBabc)
   ATP [cytosol] + glycine betaine [extracellular space] + H2O [cytosol] → ADP [cytosol] + glycine betaine [cytosol] + H+ [cytosol] + phosphate [cytosol]
   Genes: (HMPREF9575_RS09875 or HMPREF9575_RS06440) or HMPREF9575_RS06425 or HMPREF9575_RS06430

224. sn-Glycerol 3-phosphate transport via ABC system (GLYC3Pabc), EC 3.6.3.20
   ATP [cytosol] + Glycerol 3-phosphate [extracellular space] + H2O [cytosol] → ADP [cytosol] + Glycerol 3-phosphate [cytosol] + H+ [cytosol] + phosphate [cytosol]
   Genes: HMPREF9575_RS06385

225. Gly-Cys ABC transporter (GLYCYSabc)
   ATP [cytosol] + Gly-Cys [extracellular space] + H2O [cytosol] → ADP [cytosol] + Gly-Cys [cytosol] + H+ [cytosol] + phosphate [cytosol]
   Genes: HMPREF9575_RS09410 or (HMPREF9575_RS03425 or HMPREF9575_RS09405) or HMPREF9575_RS09790 or HMPREF9575_RS09390

226. Glycerol Transport via Channel (GLYCt)
   Glycerol [cytosol] ⇌ Glycerol [extracellular space]
   Genes: HMPREF9575_RS04300

227. Glycyl-L-glutamine transport via ABC system (GLYGLNabc)
   ATP [cytosol] + Glycyl-L-glutamine [extracellular space] + H2O [cytosol] → ADP [cytosol] + Glycyl-L-glutamine [cytosol] + H+ [cytosol] + phosphate [cytosol]
   Genes: HMPREF9575_RS09410 or (HMPREF9575_RS09405 or HMPREF9575_RS03425) or HMPREF9575_RS09790 or HMPREF9575_RS09390

228. Glycyl-L-glutamate transport via ABC system (GLYGLUabc)
   ATP [cytosol] + Glycyl-L-glutamate [extracellular space] + H2O [cytosol] → ADP [cytosol] + Glycyl-L-glutamate [cytosol] + H+ [cytosol] + phosphate [cytosol]
   Genes: HMPREF9575_RS09410 or (HMPREF9575_RS03425 or HMPREF9575_RS09405) or HMPREF9575_RS09790 or HMPREF9575_RS09390

229. Transport of Glycylleucine by the Apical Pept1 Amino Acid Transporters (GLYLEUPEPT1tc)
   Glycylleucine [extracellular space] + H+ [extracellular space] → Glycylleucine [cytosol] + H+ [cytosol]
   Genes: HMPREF9575_RS09410 or (HMPREF9575_RS03425 or HMPREF9575_RS09405) or HMPREF9575_RS09790 or HMPREF9575_RS09390

230. Glycyl-L-methionine transport via ABC system (GLYMETabc)
   ATP [cytosol] + Glycyl-L-methionine [extracellular space] + H2O [cytosol] → ADP [cytosol] + Glycyl-L-methionine [cytosol] + H+ [cytosol] + phosphate [cytosol]
   Genes: HMPREF9575_RS09410 or (HMPREF9575_RS03425 or HMPREF9575_RS09405) or HMPREF9575_RS09790 or HMPREF9575_RS09390

231. Glycyl-L-phenylalanine transport via ABC system (GLYPHEabc)
   ATP [cytosol] + Glycylphenylalanine [extracellular space] + H2O [cytosol] → ADP [cytosol] + Glycylphenylalanine [cytosol] + H+ [cytosol] + phosphate [cytosol]
   Genes: HMPREF9575_RS09410 or (HMPREF9575_RS09405 or HMPREF9575_RS03425) or HMPREF9575_RS09790 or HMPREF9575_RS09390

232. Glycyl-L-proline transport via ABC system (GLYPROabc)
   ATP [cytosol] + Glycylproline [extracellular space] + H2O [cytosol] → ADP [cytosol] + Glycylproline [cytosol] + H+ [cytosol] + phosphate [cytosol]
   Genes: HMPREF9575_RS09410 or (HMPREF9575_RS09405 or HMPREF9575_RS03425) or HMPREF9575_RS09790 or HMPREF9575_RS09390

233. Glycyl-L-tyrosine transport via ABC system (GLYTYRabc)
   ATP [cytosol] + Glycyl-L-tyrosine [extracellular space] + H2O [cytosol] → ADP [cytosol] + Glycyl-L-tyrosine [cytosol] + H+ [cytosol] + phosphate [cytosol]
   Genes: HMPREF9575_RS09410 or (HMPREF9575_RS09405 or HMPREF9575_RS03425) or HMPREF9575_RS09790 or HMPREF9575_RS09390

234. Glycine Reversible Transport via Proton Symport (GLYt2r)
   Glycine [extracellular space] + H+ [extracellular space] ⇌ Glycine [cytosol] + H+ [cytosol]
   Genes: 765077.3.136_7.peg or 765077.3.1553_7.peg or 765077.3.1554_7.peg or 765077.3.1572_7.peg

235. transport of D-Glucuronate Gemfibrozil 1-O-Beta-Glucuronide (GMFL_GLCt)
   Gemfibrozil 1-O-Beta-Glucuronide [extracellular space] → Gemfibrozil 1-O-Beta-Glucuronide [cytosol]
   Genes: 765077.3.1479_58.peg

236. transport of D-Glucuronate M3 Glucuronide (GMFL_MIII_GLCt)
   M3 Glucuronide [extracellular space] → M3 Glucuronide [cytosol]
   Genes: 765077.3.1479_58.peg

237. beta-glucuronidase reaction product export Gemfibrozil M3 (Benzoic Acid Metabolite) (GMFL_MIIIte)
   Gemfibrozil M3 (Benzoic Acid Metabolite) [cytosol] → Gemfibrozil M3 (Benzoic Acid Metabolite) [extracellular space]

238. transport of D-Glucuronate M2 Glucuronide (GMFL_MII_GLCt)
   M2 Glucuronide [extracellular space] → M2 Glucuronide [cytosol]
   Genes: 765077.3.1479_58.peg

239. beta-glucuronidase reaction product export Gemfibrozil M2 (Benzyl Alcohol Metabolite) (GMFL_MIIte)
   Gemfibrozil M2 (Benzyl Alcohol Metabolite) [cytosol] → Gemfibrozil M2 (Benzyl Alcohol Metabolite) [extracellular space]

240. transport of D-Glucuronate M1 Glucuronide (GMFL_MI_GLCt)
   M1 Glucuronide [extracellular space] → M1 Glucuronide [cytosol]
   Genes: 765077.3.1479_58.peg

241. beta-glucuronidase reaction product export Gemfibrozil M1 (4-Ring Hydroxylated Metabolite) (GMFL_MIte)
   Gemfibrozil M1 (4-Ring Hydroxylated Metabolite) [cytosol] → Gemfibrozil M1 (4-Ring Hydroxylated Metabolite) [extracellular space]

242. beta-glucuronidase reaction product export Gemfibrozil (GMFLte)
   Gemfibrozil [cytosol] → Gemfibrozil [extracellular space]

243. transport of D-Glucuronate glucuronide-thiomethyl-acetaminophen conjugate (GTACMPt)
   glucuronide-thiomethyl-acetaminophen conjugate [extracellular space] → glucuronide-thiomethyl-acetaminophen conjugate [cytosol]
   Genes: 765077.3.1479_58.peg

244. H2O Transport via Diffusion (H2Ot)
   H2O [extracellular space] ⇌ H2O [cytosol]

245. Heme transport via ABC system (HEMEti), EC 3.6.3.41
   ATP [cytosol] + H2O [cytosol] + Protoheme [extracellular space] → ADP [cytosol] + H+ [cytosol] + Protoheme [cytosol] + phosphate [cytosol]

246. Mercury (Hg+2) ABC transporter (HG2abc)
   ATP [cytosol] + H2O [cytosol] + Hg2+ [cytosol] → ADP [cytosol] + H+ [cytosol] + Hg2+ [extracellular space] + phosphate [cytosol]
   Genes: HMPREF9575_RS00670 or HMPREF9575_RS11050

247. transport of D-Glucuronate Hesperetin 3 7-Diglucuronide (HST_37_DIGLCt)
   Hesperetin 3,7-Diglucuronide [extracellular space] → Hesperetin 3,7-Diglucuronide [cytosol]
   Genes: 765077.3.1479_58.peg

248. transport of D-Glucuronate Hesperetin 3-O-Glucuronide 7-Sulfate (HST_3GLC_7St)
   Hesperetin 3-O-Glucuronide 7-Sulfate [extracellular space] → Hesperetin 3-O-Glucuronide 7-Sulfate [cytosol]
   Genes: 765077.3.1479_58.peg

249. beta-glucuronidase reaction product export Hesperetin 3-O-Sulfate (HST_3_Ste)
   Hesperetin 3-O-Sulfate [cytosol] → Hesperetin 3-O-Sulfate [extracellular space]

250. transport of D-Glucuronate Hesperetin 7-O-Glucuronide 3-Sulfate (HST_7GLC_3St)
   Hesperetin 7-O-Glucuronide 3-Sulfate [extracellular space] → Hesperetin 7-O-Glucuronide 3-Sulfate [cytosol]
   Genes: 765077.3.1479_58.peg

251. beta-glucuronidase reaction product export Hesperetin 7-O-Sulfate (HST_7_Ste)
   Hesperetin 7-O-Sulfate [cytosol] → Hesperetin 7-O-Sulfate [extracellular space]

252. beta-glucuronidase reaction product export Hesperetin (HSTte)
   Hesperetin [cytosol] → Hesperetin [extracellular space]

253. Hypoxanthine Transport (HYXNt)
   Hypoxanthine [extracellular space] ⇌ Hypoxanthine [cytosol]
   Genes: HMPREF9575_RS06790

254. transport of D-Glucuronate ibuprofen acyl glucuronide (IBUPGLUCt)
   ibuprofen acyl glucuronide [extracellular space] → ibuprofen acyl glucuronide [cytosol]
   Genes: 765077.3.1479_58.peg

255. beta-glucuronidase reaction product export ibuprofen-S (IBUP_Ste)
   ibuprofen-S [cytosol] → ibuprofen-S [extracellular space]

256. L-isoleucine reversible transport via proton symport (ILEt2r)
   H+ [extracellular space] + L-isoleucine [extracellular space] ⇌ H+ [cytosol] + L-isoleucine [cytosol]
   Genes: HMPREF9575_RS08810

257. Transport of L-Isoleucine  via Sodium Symport (ILEt4)
   L-isoleucine [extracellular space] + Sodium [extracellular space] → L-isoleucine [cytosol] + Sodium [cytosol]
   Genes: 765077.3.513_27.peg

258. transport of D-Glucuronate Indomethacin Glucuronide (IMN_GLCt)
   Indomethacin Glucuronide [extracellular space] → Indomethacin Glucuronide [cytosol]
   Genes: 765077.3.1479_58.peg

259. beta-glucuronidase reaction product export Indomethacin (IMNte)
   Indomethacin [cytosol] → Indomethacin [extracellular space]

260. Indole transport via proton symport, reversible (INDOLEt2r)
   H+ [extracellular space] + Indole [extracellular space] ⇌ H+ [cytosol] + Indole [cytosol]

261. Transport of Inositol via Proton Symport (INSTt2r), EC 2.6.1.42
   H+ [extracellular space] + myo-inositol [extracellular space] ⇌ H+ [cytosol] + myo-inositol [cytosol]
   Genes: HMPREF9575_RS06720

262. transport of D-Glucuronate Indanyl Glucuronide M1 (INV_M1t)
   Indanyl Glucuronide M1 [extracellular space] → Indanyl Glucuronide M1 [cytosol]
   Genes: 765077.3.1479_58.peg

263. beta-glucuronidase reaction product export Indinavir (INVte)
   Indinavir [cytosol] → Indinavir [extracellular space]

264. transport of D-Glucuronate Isosorbide 5-Mononitrate 2-Beta-D-Glucuronide (ISOSORBIDE_5MN_GLCt)
   Isosorbide 5-Mononitrate 2-Beta-D-Glucuronide [extracellular space] → Isosorbide 5-Mononitrate 2-Beta-D-Glucuronide [cytosol]
   Genes: 765077.3.1479_58.peg

265. beta-glucuronidase reaction product export Isosorbide 5-Mononitrate (ISOSORBIDE_5MNte)
   Isosorbide 5-Mononitrate [cytosol] → Isosorbide 5-Mononitrate [extracellular space]

266. transport of D-Glucuronate Ketoprofen Glucuronide (KPROFEN_GLCt)
   Ketoprofen Glucuronide [extracellular space] → Ketoprofen Glucuronide [cytosol]
   Genes: 765077.3.1479_58.peg

267. beta-glucuronidase reaction product export Ketoprofen (2-(3-Benzoylphenyl)Propionic Acid) (KPROFENte)
   Ketoprofen (2-(3-Benzoylphenyl)Propionic Acid) [cytosol] → Ketoprofen (2-(3-Benzoylphenyl)Propionic Acid) [extracellular space]

268. Lactulose transport via proton symport (LACTLt)
   H+ [extracellular space] + Lactulose [extracellular space] ⇌ H+ [cytosol] + Lactulose [cytosol]

269. L-leucine reversible transport via proton symport (LEUt2r)
   H+ [extracellular space] + L-leucine [extracellular space] ⇌ H+ [cytosol] + L-leucine [cytosol]
   Genes: HMPREF9575_RS08810

270. Transport of L-Leucine via Sodium Symport (LEUt4)
   L-leucine [extracellular space] + Sodium [extracellular space] → L-leucine [cytosol] + Sodium [cytosol]
   Genes: 765077.3.513_27.peg

271. beta-glucuronidase reaction product export Losartan-E3174/ losartan-M6 (LST4EXPte)
   Losartan-E3174/ losartan-M6 [cytosol] → Losartan-E3174/ losartan-M6 [extracellular space]

272. transport of D-Glucuronate Losartan-N1-glucuronide (LSTN1GLUCt)
   Losartan-N1-glucuronide [extracellular space] → Losartan-N1-glucuronide [cytosol]
   Genes: 765077.3.1479_58.peg

273. transport of D-Glucuronate Losartan-M4 (glucuronide derivative) (LSTNM4t)
   Losartan-M4 (glucuronide derivative) [extracellular space] → Losartan-M4 (glucuronide derivative) [cytosol]
   Genes: 765077.3.1479_58.peg

274. transport of D-Glucuronate Losartan-N2-glucuronide / Losartan-M7 (LSTNM7t)
   Losartan-N2-glucuronide / Losartan-M7 [extracellular space] → Losartan-N2-glucuronide / Losartan-M7 [cytosol]
   Genes: 765077.3.1479_58.peg

275. beta-glucuronidase reaction product export Losartan (LSTNte)
   Losartan [cytosol] → Losartan [extracellular space]

276. L-Lactate Reversible Transport via Proton Symport (L_LACt2r)
   H+ [extracellular space] + L-lactate [extracellular space] ⇌ H+ [cytosol] + L-lactate [cytosol]
   Genes: HMPREF9575_RS05355

277. maltohexaose transport via ABC system (MALTHXabc)
   ATP [cytosol] + H2O [cytosol] + Maltohexaose [extracellular space] → ADP [cytosol] + H+ [cytosol] + Maltohexaose [cytosol] + phosphate [cytosol]
   Genes: (HMPREF9575_RS08180 or HMPREF9575_RS10225) or (HMPREF9575_RS06410 or HMPREF9575_RS10230 or HMPREF9575_RS08175) or (HMPREF9575_RS08185 or HMPREF9575_RS10220)

278. Maltotriose transport via ABC system (MALTTRabc), EC 3.6.3
   ATP [cytosol] + H2O [cytosol] + maltotriose [extracellular space] → ADP [cytosol] + H+ [cytosol] + maltotriose [cytosol] + phosphate [cytosol]
   Genes: (HMPREF9575_RS10220 or HMPREF9575_RS08185) and (HMPREF9575_RS10225 or HMPREF9575_RS08180) and (HMPREF9575_RS08175 or HMPREF9575_RS10230 or HMPREF9575_RS06410) and unknown gene

279. maltose transport via ABC system (MALTabc), EC 3.6.3.19
   ATP [cytosol] + H2O [cytosol] + Maltose [extracellular space] → ADP [cytosol] + H+ [cytosol] + Maltose [cytosol] + phosphate [cytosol]
   Genes: (HMPREF9575_RS10220 or HMPREF9575_RS08185) and (HMPREF9575_RS06410 or HMPREF9575_RS10230 or HMPREF9575_RS08175) and (HMPREF9575_RS10225 or HMPREF9575_RS08180)

280. maltose transport via PEP:Pyr PTS (MALTpts)
   Maltose [extracellular space] + Phosphoenolpyruvate [cytosol] → Maltose 6-phosphate [cytosol] + Pyruvate [cytosol]
   Genes: unknown genes and HMPREF9575_RS06200 and unknown gene

281. mannose transport via ABC transporter (MANabc)
   ATP [cytosol] + H2O [cytosol] + D-Mannose [extracellular space] → ADP [cytosol] + H+ [cytosol] + D-Mannose [cytosol] + phosphate [cytosol]

282. D-mannose transport via PEP:Pyr PTS (MANpts)
   D-Mannose [extracellular space] + Phosphoenolpyruvate [cytosol] → D-Mannose 6-phosphate [cytosol] + Pyruvate [cytosol]
   Genes: HMPREF9575_RS11015 and unknown gene and HMPREF9575_RS06200 and HMPREF9575_RS11015 and HMPREF9575_RS11015

283. transport of D-Glucuronate Midazolam-glucuronide (MDZGLCt)
   Midazolam-Glucuronide [extracellular space] → Midazolam-Glucuronide [cytosol]
   Genes: 765077.3.1479_58.peg

284. transport of D-Glucuronate Midazolam Glucuronide (MDZ_GLCt)
   Midazolam Glucuronide [extracellular space] → Midazolam Glucuronide [cytosol]
   Genes: 765077.3.1479_58.peg

285. beta-glucuronidase reaction product export Midazolam (MDZte)
   Midazolam [cytosol] → Midazolam [extracellular space]

286. L-methionyl-L-alanine transport via ABC system (METALAabc)
   ATP [cytosol] + H2O [cytosol] + L-methionyl-L-alanine [extracellular space] → ADP [cytosol] + H+ [cytosol] + L-methionyl-L-alanine [cytosol] + phosphate [cytosol]
   Genes: HMPREF9575_RS09410 or (HMPREF9575_RS03425 or HMPREF9575_RS09405) or HMPREF9575_RS09790 or HMPREF9575_RS09390

287. D-methionine transport via ABC system (METDabc)
   ATP [cytosol] + H2O [cytosol] + D-Methionine [extracellular space] → ADP [cytosol] + H+ [cytosol] + D-Methionine [cytosol] + phosphate [cytosol]
   Genes: (WP_002526461.1 or HMPREF9575_RS07365) and unknown gene and HMPREF9575_RS07375

288. L-methionine S-oxide transport via ABC system (METSOX1abc)
   ATP [cytosol] + H2O [cytosol] + L-Methionine Sulfoxide [extracellular space] → ADP [cytosol] + H+ [cytosol] + L-Methionine Sulfoxide [cytosol] + phosphate [cytosol]
   Genes: HMPREF9575_RS07375 and unknown gene and (WP_002526461.1 or HMPREF9575_RS07365)

289. L-methionine R-oxide transport via ABC system (METSOX2abc)
   ATP [cytosol] + H2O [cytosol] + L-methionine-R-sulfoxide [extracellular space] → ADP [cytosol] + H+ [cytosol] + L-methionine-R-sulfoxide [cytosol] + phosphate [cytosol]
   Genes: (WP_002526461.1 or HMPREF9575_RS07365) and HMPREF9575_RS07375 and unknown gene

290. L-methionine transport via ABC system (METabc)
   ATP [cytosol] + H2O [cytosol] + L-methionine [extracellular space] → ADP [cytosol] + H+ [cytosol] + L-methionine [cytosol] + phosphate [cytosol]
   Genes: 765077.3.820_24.peg or 765077.3.821_23.peg or 765077.3.822_25.peg

291. transport of D-Glucuronate Misonidazole Glucuronide (MISO_GLCt)
   Misonidazole Glucuronide [extracellular space] → Misonidazole Glucuronide [cytosol]
   Genes: 765077.3.1479_58.peg

292. beta-glucuronidase reaction product export Misonidazole (MISOte)
   Misonidazole [cytosol] → Misonidazole [extracellular space]

293. Menaquinone Secretion/ Uptake (Menaquinone 8) (MK8t)
   Menaquinone 8 [cytosol] ⇌ Menaquinone 8 [extracellular space]

294. mannitol transport via PEP:Pyr PTS (MNLpts)
   D-Mannitol [extracellular space] + Phosphoenolpyruvate [cytosol] → D-Mannitol 1-phosphate [cytosol] + Pyruvate [cytosol]
   Genes: unknown gene and HMPREF9575_RS06200 and (HMPREF9575_RS12855 or HMPREF9575_RS01695) and unknown gene and (HMPREF9575_RS12855 or HMPREF9575_RS01695)

295. manganese transport in via proton symport (MNt2)
   H+ [extracellular space] + Mn2+ [extracellular space] → H+ [cytosol] + Mn2+ [cytosol]
   Genes: HMPREF9575_RS08830

296. transport of D-Glucuronate Morphine 3-Glucuronide (MRPHN_3GLCt)
   Morphine 3-Glucuronide [extracellular space] → Morphine 3-Glucuronide [cytosol]
   Genes: 765077.3.1479_58.peg

297. transport of D-Glucuronate Morphine 6-Glucuronide (MRPHN_6GLCt)
   Morphine 6-Glucuronide [extracellular space] → Morphine 6-Glucuronide [cytosol]
   Genes: 765077.3.1479_58.peg

298. beta-glucuronidase reaction product export Morphine (MRPHNte)
   Morphine [cytosol] → Morphine [extracellular space]

299. transport of D-Glucuronate Metronidazole Beta-D-Glucuronide (MTZ_GLCt)
   Metronidazole Beta-D-Glucuronide [extracellular space] → Metronidazole Beta-D-Glucuronide [cytosol]
   Genes: 765077.3.1479_58.peg

300. beta-glucuronidase reaction product export Metronidazole (MTZte)
   Metronidazole [cytosol] → Metronidazole [extracellular space]

301. Nicotinic acid transport by proton symport reversible (NACt2r)
   H+ [cytosol] + Nicotinate [cytosol] ⇌ H+ [extracellular space] + Nicotinate [extracellular space]